AGORA2 Acinetobacter baumannii AB 909 01 7: NAD metabolism
Organism: Acinetobacter baumannii AB 909 01 7
18 reactions and 18 genes.

- L-aspartate + H2O + O2 → Hydrogen peroxide + Ammonium + Oxaloacetate in the cytosol. L-aspartate oxidase (EC 1.4.3.16), encoded by B765_RS0104425.
- L-aspartate + Fumarate → H+ + Iminoaspartate + Succinate in the cytosol. L-aspartate oxidase (EC 1.4.3.16), no gene assigned.
- Dihydroxyacetone phosphate + Iminoaspartate → 2 H2O + phosphate + quinolinate(2-) in the cytosol. quinolinate synthase (EC 4.1.99.-), encoded by 1221269.3.3413.peg.
- 2 H+ + 5-Phospho-alpha-D-ribose 1-diphosphate + quinolinate(2-) → CO2 + Nicotinate D-ribonucleotide + Diphosphate in the cytosol. Nicotinate-Nucleotide Diphosphorylase (Carboxylating) (EC 2.4.2.19), encoded by 1221269.3.2059.peg.
- ATP + H+ + Nicotinate D-ribonucleotide → Deamino-NAD+ + Diphosphate in the cytosol. Nicotinate-Nucleotide Adenylyltransferase (EC 2.7.7.1, 2.7.7.18), encoded by 1221269.3.880_6.peg.
- ATP + Deamino-NAD+ + Ammonium → AMP + H+ + NAD+ + Diphosphate in the cytosol. NAD synthase (nh3) (EC 6.3.1.5, 6.3.5.1), encoded by 1221269.3.2653.peg.
- ATP + Deamino-NAD+ + L-glutamine + H2O → AMP + L-glutamate + H+ + NAD+ + Diphosphate in the cytosol. NAD Synthase (Glutamine-Hydrolysing) (EC 6.3.5.1), encoded by B765_RS0113605.
- 5,6-Dimethylbenzimidazole + Nicotinate D-ribonucleotide → N1-(5-Phospho-alpha-D-ribosyl)-5,6-dimethylbenzimidazole + H+ + Nicotinate in the cytosol. Nicotinate-nucleotide dimethylbenzimidazole phosphoribosyltransferase (EC 2.4.2.21), encoded by B765_RS0101910.
- H+ + Nicotinate + 5-Phospho-alpha-D-ribose 1-diphosphate → Nicotinate D-ribonucleotide + Diphosphate in the cytosol. NAPRTase (EC 2.4.2.11), encoded by B765_RS0117205.
- H2O + Nicotinate D-ribonucleotide → Nicotinate D-ribonucleoside + phosphate in the cytosol. Nicotinate D-Ribonucleotide Phosphohydrolase (EC 3.1.3.-, 3.1.3.5), encoded by B765_RS0101365.
- H+ + Nicotinate + alpha-D-Ribose 1-phosphate ⇌ Nicotinate D-ribonucleoside + phosphate in the cytosol. nucleotide phosphatase (EC 2.4.2.1), encoded by B765_RS0115675.
- L-aspartate + O2 → Hydrogen peroxide + H+ + Iminoaspartate in the cytosol. L-aspartate oxidase (EC 1.4.3.16), encoded by 1221269.3.860.peg.
- ATP + NAD+ → ADP + H+ + NADP+ in the cytosol. NAD Kinase (EC 2.7.1.23), encoded by B765_RS0107130.
- dTTP + NAD+ → dTDP + H+ + NADP+ in the cytosol. NAD kinase (dTTP) (EC 2.7.1.23), encoded by B765_RS0107130.
- ATP + H+ + NMN → NAD+ + Diphosphate in the cytosol. nicotinamide-nucleotide adenylyltransferase (EC 2.7.7.1, 2.7.7.18), encoded by B765_RS0104520.
- phosphate + N-Ribosylnicotinamide ⇌ H+ + Nicotinamide + alpha-D-Ribose 1-phosphate in the cytosol. Purine-Nucleoside Phosphorylase (EC 2.4.2.-, 2.4.2.1), encoded by B765_RS0115675.
- H2O + Nicotinamide → Nicotinate + Ammonium in the cytosol. nicotinamidase (EC 3.5.1.19), encoded by B765_RS0100015.
- NAD+ + NADPH ⇌ NADH + NADP+ in the cytosol. NAD(P) transhydrogenase (B-specific) (EC 1.6.1.1), encoded by B765_RS0116050 or (B765_RS0105820 or B765_RS0105825) or B765_RS0105815.